One subsystem of Leptolyngbya_sp.O-77 (paromita98/RECONSTRUCTION-OF-GENOME-SCALE-METABOLIC-MODEL), a genome-scale metabolic model of an organism or community that the file does not name: 7 reactions and 5 genes.

reaction | equation | compartment | EC | gene rule | PMID
pyruvate:pyruvate acetaldehydetransferase (decarboxylating) | H+ + 2 Pyruvate → CO2 + ALCTT | cytosol | 2.2.1.6, 4.1.3.18 | NZ_AP017367_1_1410328_1409810 and (NZ_AP017367_1_1608690_1607074 or NZ_AP017367_1_5029535_5028120) | -
2-Acetolactate pyruvate-lyase (carboxylating) | ALCTT + TPP ⇌ Pyruvate + 2-Hydroxyethyl-ThPP | cytosol | 2.2.1.6, 4.1.3.18 | NZ_AP017367_1_1410328_1409810 and (NZ_AP017367_1_1608690_1607074 or NZ_AP017367_1_5029535_5028120) | -
pyruvate:thiamin diphosphate acetaldehydetransferase (decarboxylating) | H+ + Pyruvate + TPP → CO2 + 2-Hydroxyethyl-ThPP | cytosol | 1.2.4.1 | (NZ_AP017367_1_1410328_1409810 or NZ_AP017367_1_3816554_3815529) and (NZ_AP017367_1_1608690_1607074 or NZ_AP017367_1_5029535_5028120) and NZ_AP017367_1_29956_28976 | -
(S)-2-Aceto-2-hydroxybutanoate pyruvate-lyase (carboxylating) | 2-Hydroxyethyl-ThPP + 2-Oxobutyrate ⇌ TPP + 2-Aceto-2-hydroxybutanoate | cytosol | 2.2.1.6, 4.1.3.18 | NZ_AP017367_1_1410328_1409810 and (NZ_AP017367_1_1608690_1607074 or NZ_AP017367_1_5029535_5028120) | -
(S)-2-Acetolactate pyruvate-lyase (carboxylating) | TPP + (2S)-2-hydroxy-2-methyl-3-oxobutanoate ⇌ Pyruvate + 2-Hydroxyethyl-ThPP | cytosol | 2.2.1.6, 4.1.3.18 | NZ_AP017367_1_1410328_1409810 and (NZ_AP017367_1_1608690_1607074 or NZ_AP017367_1_5029535_5028120) | -
pyruvate:2-oxobutanoate acetaldehydetransferase (decarboxylating) | H+ + Pyruvate + 2-Oxobutyrate → CO2 + 2-Aceto-2-hydroxybutanoate | cytosol | 2.2.1.6, 4.1.3.18 | NZ_AP017367_1_1410328_1409810 and (NZ_AP017367_1_1608690_1607074 or NZ_AP017367_1_5029535_5028120) | -
pyruvate:pyruvate acetaldehydetransferase (decarboxylating) | H+ + 2 Pyruvate → CO2 + (2S)-2-hydroxy-2-methyl-3-oxobutanoate | cytosol | 2.2.1.6, 4.1.3.18 | NZ_AP017367_1_1410328_1409810 and (NZ_AP017367_1_1608690_1607074 or NZ_AP017367_1_5029535_5028120) | -

Genes: NZ_AP017367_1_1410328_1409810, NZ_AP017367_1_1608690_1607074, NZ_AP017367_1_5029535_5028120, NZ_AP017367_1_3816554_3815529, NZ_AP017367_1_29956_28976

Subsystem: pyruvate fermentation to (R)-acetoin II